gluconeogenesis I in Bacteroides xylanisolvens
Subsystem of Generated by homology with MetaCyc database (JunGeng/Microbiota-D3), a genome-scale metabolic model of Bacteroides xylanisolvens. It holds 10 reactions and 12 genes.

reaction | equation | compartment | EC | gene rule | PMID
F16ALDOLASE-RXN: fructose-bisphosphate aldolase;fructose-1,6-bisphosphate aldolase;D-fructose-1,6-bisphosphate D-glyceraldehyde-3-phosphate-lyase (glycerone-phosphate-forming);fructose bisphosphate aldolase;D-fructose 1,6-bisphosphate aldolase | beta-D-fructose 1,6-bisphosphate <-> glycerone phosphate + D-glyceraldehyde 3-phosphate | system | 4.1.2.13 | WP_004300825.1 or WP_004308117.1 | -
TRIOSEPISOMERIZATION-RXN: triose phosphate isomerase;D-glyceraldehyde-3-phosphate aldose-ketose-isomerase;triosephosphate isomerase;triose-phosphate isomerase | D-glyceraldehyde 3-phosphate <-> glycerone phosphate | system | 5.3.1.1 | tpiA [WP_004307847.1] | -
GAPOXNPHOSPHN-RXN: glyceraldehyde-3-phosphate dehydrogenase;NAD-dependent glyceraldehyde-3-phosphate dehydrogenase;NAD+-dependent glyceraldehyde-3-phosphate dehydrogenase;glyceraldehyde 3-phosphate dehydrogenase | D-glyceraldehyde 3-phosphate + NAD+ + phosphate <-> 3-phospho-D-glyceroyl-phosphate + NADH + H+ | system | 1.2.1.12 | gap [WP_004316172.1] | -
PHOSGLYPHOS-RXN: phosphoglycerate kinase;3-phosphoglycerate kinase | ATP + 3-phospho-D-glycerate <-> ADP + 3-phospho-D-glyceroyl-phosphate | system | 2.7.2.3 | INE92_RS11540 [WP_004300866.1] | -
3PGAREARR-RXN: 2,3-bisphosphoglycerate-independent phosphoglycerate mutase;2,3-bisphosphoglycerate-dependent phosphoglycerate mutase;cofactor-independent phosphoglycerate mutase | 2-phospho-D-glycerate <-> 3-phospho-D-glycerate | system | 5.4.2.12 | WP_008024100.1 or WP_118407184.1 | -
2PGADEHYDRAT-RXN: enolase;phosphoglycerate enolase;phosphopyruvate hydratase | 2-phospho-D-glycerate <-> phosphoenolpyruvate + H2O | system | 4.2.1.11 | WP_141409022.1 | -
PGLUCISOM-RXN: phosphohexose isomerase;phosphoglucose isomerase;glucose-6-phosphate isomerase;Glucose-6-phosphate isomerase;glucose 6-phosphate isomerase | D-glucose-6-phosphate <-> beta-D-fructofuranose 6-phosphate | system | 5.3.1.9 | WP_004299377.1 | -
MALIC-NADP-RXN: malate dehydrogenase (oxaloacetate-decarboxylating) (NADP+) | (S)-malate + NADP+ -> CO2 + NADPH + pyruvate | system | 1.1.1.40 | WP_008024705.1 | -
MALATE-DEH-RXN: malate dehydrogenase;malate dehydrogenase (NAD-linked);malate dehydrogenase (NAD) | (S)-malate + NAD+ <-> NADH + oxaloacetate + H+ | system | 1.1.1.37 | mdh [WP_004297234.1] | -
PEPCARBOXYKIN-RXN: phosphoenolpyruvate carboxykinase (ATP) | ATP + oxaloacetate -> ADP + CO2 + phosphoenolpyruvate | system | 4.1.1.49 | pckA [WP_004317539.1] | -

Genes: gap, WP_004300825.1, WP_004308117.1, WP_008024100.1, WP_118407184.1, WP_141409022.1, tpiA, INE92_RS11540, WP_004299377.1, pckA, WP_008024705.1, mdh